SRR9206252.asm1 (Gibbons-Lab/2021_microbiome_course_data): Metabolite Repair
Organism: an organism or community that the file does not name
8 reactions and 2 genes.
The model file names no subsystems; reactions are grouped by the subsystem or pathway that their identifiers have in BiGG, VMH, KEGG or MetaCyc, so a group may be only a fragment of its pathway.

1. NADH hydratase
   H2O + NADH => (R)-NADHX  (cytosol)
   Genes: k141_172_32 (can also be spontaneous)

2. NADHX epimerase
   Adenosine 5'-(3-{5-[(2S)-5-carbamoyl-2-hydroxy-3,4-dihydropyridin-1-yl]-5-deoxy-?-D-ribofuranosyl} dihydrogen diphosphate) <=> (R)-NADHX  (cytosol)
   Genes: k141_23_10

3. NADH hydratase
   H2O + NADH => Adenosine 5'-(3-{5-[(2S)-5-carbamoyl-2-hydroxy-3,4-dihydropyridin-1-yl]-5-deoxy-?-D-ribofuranosyl} dihydrogen diphosphate)  (cytosol)
   Genes: k141_172_32 (can also be spontaneous)

4. NADHX dehydratase
   ADP + Adenosine 5'-(3-{5-[(2S)-5-carbamoyl-2-hydroxy-3,4-dihydropyridin-1-yl]-5-deoxy-?-D-ribofuranosyl} dihydrogen diphosphate) => AMP + H+ + NADH + Phosphate  (cytosol)
   Genes: k141_23_10

5. NADPH hydratase
   H2O + NADPH => (R)-NADPHX  (cytosol)
   Genes: k141_172_32 (can also be spontaneous)

6. NADPHX epimerase
   (R)-NADPHX <=> (S)-NADPHX  (cytosol)
   Genes: k141_23_10

7. NADPHX dehydratase
   ADP + (S)-NADPHX => AMP + H+ + NADPH + Phosphate  (cytosol)
   Genes: k141_23_10

8. NADPH hydratase
   H2O + NADPH => (S)-NADPHX  (cytosol)
   Genes: k141_172_32 (can also be spontaneous)